Oxidative Phosphorylation in an organism or community that the file does not name
Subsystem of SRR9274674.asm1 (Gibbons-Lab/2021_microbiome_course_data), a genome-scale metabolic model of an organism or community that the file does not name. It holds 25 reactions and 36 genes.
The model file names no subsystems; reactions are grouped by the subsystem or pathway that their identifiers have in BiGG, VMH, KEGG or MetaCyc, so a group may be only a fragment of its pathway.

reaction | equation | compartment | EC | gene rule | PMID
ATP synthase (four protons for one ATP) (periplasm) | ADP [cytosol] + 4 H+ [periplasm] + Phosphate [cytosol] <=> ATP [cytosol] + H2O [cytosol] + 3 H+ [cytosol] | several | 3.6.3.14 | (k141_270_169 and k141_270_170) or (k141_270_170 and k141_270_177) or (k141_270_170 and k141_270_172 and k141_270_177) | -
Calcium transport via ABC system | ATP [cytosol] + Calcium [extracellular space] + H2O [cytosol] => ADP [cytosol] + Calcium [cytosol] + H+ [cytosol] + Phosphate [cytosol] | several | 3.6.3.8 | k141_319_16 | -
Ubiquinol   cytochrome c reductase | 2 Ferricytochrome c C42H52FeN8O6S2 [cytosol] + 2 H+ [cytosol] + Ubiquinol-8 [cytosol] => 2 Ferrocytochrome c C42H53FeN8O6S2 [cytosol] + 2 H+ [periplasm] + Ubiquinone-8 [cytosol] | several | - | - | -
Cytochrome oxidase bd (ubiquinol-8: 2 protons) | 2 H+ [cytosol] + 0.5 O2 [cytosol] + Ubiquinol-8 [cytosol] => H2O [cytosol] + 2 H+ [extracellular space] + Ubiquinone-8 [cytosol] | several | - | k141_419_2 | -
Cytochrome oxidase bd (ubiquinol-8: 2 protons) (periplasm) | 2 H+ [cytosol] + 0.5 O2 [cytosol] + Ubiquinol-8 [cytosol] => H2O [cytosol] + 2 H+ [periplasm] + Ubiquinone-8 [cytosol] | several | - | k141_419_2 | -
Hydrogenase (ubiquinone-8: 2 protons) (periplasm) | Hydrogen [cytosol] + 2 H+ [cytosol] + Ubiquinone-8 [cytosol] => 2 H+ [periplasm] + Ubiquinol-8 [cytosol] | several | - | k141_61_146 | -
L-Lactate dehydrogenase (ubiquinone) | L-Lactate + Ubiquinone-8 => Pyruvate + Ubiquinol-8 | cytosol | 1.1.2.3 | k141_355_57 | -
Pyruvate oxidase | H2O + Pyruvate + Ubiquinone-8 => Acetate + CO2 + Ubiquinol-8 | cytosol | - | k141_146_43 | -
NADH dehydrogenase (ubiquinone-8 & 3 protons) (periplasm) | 4 H+ [cytosol] + Nicotinamide adenine dinucleotide - reduced [cytosol] + Ubiquinone-8 [cytosol] => 3 H+ [periplasm] + Nicotinamide adenine dinucleotide [cytosol] + Ubiquinol-8 [cytosol] | several | 1.6.5.3 | (k141_61_145 and k141_61_146 and k141_61_147 and k141_61_148 and k141_61_150 and k141_61_152 and k141_83_101) or (k141_61_145 and k141_61_146 and k141_61_147 and k141_61_148 and k141_61_150 and k141_61_152 and k141_61_154 and k141_83_101) or (k141_61_145 and k141_61_146 and k141_61_147 and k141_61_150 and k141_61_151 and k141_61_152 and k141_61_154 and k141_83_101 and k141_83_99) | -
NADH dehydrogenase (demethylmenaquinone-8 & 3 protons) (periplasm) | 2-Demethylmenaquinone 8 [cytosol] + 4 H+ [cytosol] + Nicotinamide adenine dinucleotide - reduced [cytosol] => 2-Demethylmenaquinol 8 [cytosol] + 3 H+ [periplasm] + Nicotinamide adenine dinucleotide [cytosol] | several | 1.6.5.3 | (k141_61_145 and k141_61_146 and k141_61_147 and k141_61_148 and k141_61_150 and k141_61_152 and k141_83_101) or (k141_61_145 and k141_61_146 and k141_61_147 and k141_61_148 and k141_61_150 and k141_61_152 and k141_61_154 and k141_83_101) | -
NADH dehydrogenase (ubiquinone-8 ) | H+ + Nicotinamide adenine dinucleotide - reduced + Ubiquinone-8 => Nicotinamide adenine dinucleotide + Ubiquinol-8 | cytosol | - | k141_271_6 or k141_61_154 or (k141_61_146 and k141_61_147 and k141_61_148 and k141_61_150 and k141_61_152 and k141_61_153 and k141_83_101 and k141_83_99) | -
NADH dehydrogenase (demethylmenaquinone-8 & 0 protons) | 2-Demethylmenaquinone 8 + H+ + Nicotinamide adenine dinucleotide - reduced => 2-Demethylmenaquinol 8 + Nicotinamide adenine dinucleotide | cytosol | - | k141_271_6 or (k141_61_145 and k141_61_146 and k141_61_147 and k141_61_148 and k141_61_150 and k141_61_152 and k141_83_101) or (k141_61_146 and k141_61_147 and k141_61_148 and k141_61_150 and k141_61_152 and k141_61_153 and k141_83_101 and k141_83_99) | -
NAD transhydrogenase | Nicotinamide adenine dinucleotide + Nicotinamide adenine dinucleotide phosphate - reduced => Nicotinamide adenine dinucleotide - reduced + Nicotinamide adenine dinucleotide phosphate | cytosol | 1.6.1.1, 1.6.1.2, 1.6.1.3 | k141_118_14 or k141_118_2 | -
Nitrite Reductase (NADH) | 5 H+ + 3 Nicotinamide adenine dinucleotide - reduced + Nitrite => 2 H2O + 3 Nicotinamide adenine dinucleotide + Ammonium | cytosol | 1.7.1.15, 1.7.1.4 | k141_443_122 | -
Polyphosphate kinase | ATP + Phosphate => ADP + Diphosphate | cytosol | - | k141_179_39 or k141_270_62 or k141_409_59 | -
Polyphosphate kinase | ATP + Diphosphate => ADP + Inorganic triphosphate | cytosol | - | k141_179_39 or k141_270_62 or k141_409_59 | -
Quinol monooxygenase (Ubiquinol-8) | 2 O2 + Ubiquinol-8 => 2 H+ + 2 Superoxide anion + Ubiquinone-8 | cytosol | - | - | -
Succinate dehyrdogenase | Flavin adenine dinucleotide reduced + Ubiquinone-8 => Flavin adenine dinucleotide oxidized + Ubiquinol-8 | cytosol | - | k141_146_59 | -
Succinate dehydrogenase (irreversible) | Ubiquinone-8 + Succinate => Fumarate + Ubiquinol-8 | cytosol | - | k141_397_20 or (k141_236_4 and k141_397_20) | -
NAD(P) transhydrogenase (periplasm) | 2 H+ [periplasm] + Nicotinamide adenine dinucleotide - reduced [cytosol] + Nicotinamide adenine dinucleotide phosphate [cytosol] => 2 H+ [cytosol] + Nicotinamide adenine dinucleotide [cytosol] + Nicotinamide adenine dinucleotide phosphate - reduced [cytosol] | several | 1.6.1.1 | k141_118_14 | -
Thioredoxin reductase (NADPH) | H+ + Nicotinamide adenine dinucleotide phosphate - reduced + Oxidized thioredoxin => Nicotinamide adenine dinucleotide phosphate + Reduced thioredoxin | cytosol | 1.6.4.5, 1.8.1.9 | k141_230_15 or k141_38_32 or k141_441_138 or k141_83_197 or k141_93_45 or (k141_38_32 and k141_441_138) or (k141_441_138 and k141_83_197) | -
Cytochrome oxidase bd (menaquinol-8: 2 protons) (periplasm) | 2 H+ [cytosol] + Menaquinol 8 [cytosol] + 0.5 O2 [cytosol] => H2O [cytosol] + 2 H+ [periplasm] + Menaquinone 8 [cytosol] | several | - | k141_419_2 or (k141_121_6 and k141_135_59 and k141_419_2) | -
L-Lactate dehydrogenase (menaquinone) | L-Lactate + Menaquinone 8 => Menaquinol 8 + Pyruvate | cytosol | 1.1.2.3 | k141_355_57 | -
NADH dehydrogenase (menaquinone-8 & 0 protons) | H+ + Menaquinone 8 + Nicotinamide adenine dinucleotide - reduced => Menaquinol 8 + Nicotinamide adenine dinucleotide | cytosol | - | k141_271_6 or (k141_61_145 and k141_61_146 and k141_61_147 and k141_61_148 and k141_61_150 and k141_61_152 and k141_83_101) or (k141_61_146 and k141_61_147 and k141_61_148 and k141_61_150 and k141_61_152 and k141_61_153 and k141_83_101 and k141_83_99) | -
NADH dehydrogenase (menaquinone-8 & 3 protons) (periplasm) | 4 H+ [cytosol] + Menaquinone 8 [cytosol] + Nicotinamide adenine dinucleotide - reduced [cytosol] => 3 H+ [periplasm] + Menaquinol 8 [cytosol] + Nicotinamide adenine dinucleotide [cytosol] | several | 1.6.5.3 | (k141_61_145 and k141_61_146 and k141_61_147 and k141_61_148 and k141_61_150 and k141_61_152 and k141_83_101) or (k141_61_145 and k141_61_146 and k141_61_147 and k141_61_148 and k141_61_150 and k141_61_152 and k141_61_154 and k141_83_101) | -